KBase model GCF_000212415.1: Glyoxylate and dicarboxylate metabolism
Organism: Treponema brennaborense DSM 12168
5 reactions and 6 genes.
The model file names no subsystems; reactions are grouped by the subsystem or pathway that their identifiers have in BiGG, VMH, KEGG or MetaCyc, so a group may be only a fragment of its pathway.

1. hydrogen-peroxide:hydrogen-peroxide oxidoreductase, EC 1.11.1.21, 1.11.1.6
   2 H2O2 -> 2 H2O + O2  (cytosol)
   Genes: TREBR_RS01935
   KEGG R00009

2. 4-hydroxy-2-oxoglutarate glyoxylate-lyase (pyruvate-forming), EC 4.1.3.16, 4.1.3.42
   4-Hydroxy-2-oxoglutarate <-> Pyruvate + Glyoxalate  (cytosol)
   Genes: TREBR_RS05565
   KEGG R00470

3. aldehyde dehydrogenase (glyoxylate, NAD)
   H2O + NAD + Glyoxalate <-> NADH + 2 H+ + Oxalate  (cytosol)
   Genes: TREBR_RS12430 and TREBR_RS02165

4. 10-Formyltetrahydrofolate amidohydrolase, EC 3.5.1.10
   H2O + 10-Formyltetrahydrofolate -> Formate + H+ + Tetrahydrofolate  (cytosol)
   Genes: TREBR_RS03610
   KEGG R00944

5. 2-Phosphoglycolate phosphohydrolase, EC 3.1.3.18
   H2O + 2-Phosphoglycolate -> Phosphate + Glycolate  (cytosol)
   Genes: TREBR_RS01810
   KEGG R01334

Genes: TREBR_RS12430, TREBR_RS02165, TREBR_RS01935, TREBR_RS05565, TREBR_RS03610, TREBR_RS01810